A KEGG organism pathway
Organism: Vibrio breoganii (Prokaryotes > Bacteria > other Gammaproteobacteria > Vibrio) (part 5 of 8)
The steps and any description are KEGG's general ones. This genome's genes are matched to them by orthology.

[Reaction sequence 69 (genes listed for only part of it)]
Step 5: From the product of step 3: Glyoxylate + L-Glutamate <=> 2-Oxoglutarate + Glycine. Glycine + 2-Oxoglutarate <=> Glyoxylate + L-Glutamate (R00372, EC 2.6.1.44). Catalysed by alanine-glyoxylate transaminase / serine-glyoxylate transaminase / serine-pyruvate transaminase: A6E01_11640.
- Alternative to step 5: Glyoxylate <=> Glycine. L-Alanine + Glyoxylate <=> Pyruvate + Glycine (R00369, EC 2.6.1.44). Catalysed by alanine-glyoxylate transaminase / serine-glyoxylate transaminase / serine-pyruvate transaminase: A6E01_11640.
Step 6: Glycine <=> L-Serine. Reaction R00945 (glyA), as in step 1 of reaction sequence 38.
Step 7: L-Serine + Glyoxylate <=> Hydroxypyruvate + Glycine. Reaction R00588 (A6E01_11640), as in step 2 of reaction sequence 68.
Step 8: Hydroxypyruvate <=> D-Glycerate. Reaction R01388 (A6E01_01505), as in step 3 of reaction sequence 68.
Step 9: D-Glycerate <=> 3-Phospho-D-glycerate. Reaction R01514. No gene is listed for this step.
Step 10: From the product of step 7: Glycine <=> Ammonia. Reaction R01221 (A6E01_13965, A6E01_01050, A6E01_10600, gcvT, A6E01_13970), as in step 4 of reaction sequence 42.

[Reaction sequence 70 (genes listed for only part of it)]
Step 1: L-Glutamyl-tRNA(Glu) <=> (S)-4-Amino-5-oxopentanoate. Reaction R04109 (A6E01_03470), as in step 2 of reaction sequence 7.
Step 2: (S)-4-Amino-5-oxopentanoate <=> 5-Aminolevulinate. Reaction R02272 (A6E01_10425), as in step 3 of reaction sequence 7.
Step 3: 5-Aminolevulinate <=> Porphobilinogen. Reaction R00036 (A6E01_00600), as in step 4 of reaction sequence 7.
Step 4: Porphobilinogen <=> Hydroxymethylbilane. Reaction R00084 (A6E01_00330), as in step 5 of reaction sequence 7.
Step 5: Hydroxymethylbilane <=> Uroporphyrinogen III. Reaction R03165 (A6E01_00325), as in step 6 of reaction sequence 7.
Step 6: Uroporphyrinogen III <=> Precorrin 2. 2 S-Adenosyl-L-methionine + Uroporphyrinogen III <=> 2 S-Adenosyl-L-homocysteine + Precorrin 2 (R03194, EC 2.1.1.107). Catalysed by uroporphyrin-III C-methyltransferase: A6E01_01420, A6E01_13820, A6E01_15510; uroporphyrin-III C-methyltransferase: A6E01_00320.
Step 7: Precorrin 2 <=> Sirohydrochlorin. Precorrin 2 + NAD+ <=> Sirohydrochlorin + NADH + H+ (R03947, EC 1.3.1.76). Catalysed by precorrin-2 dehydrogenase: A6E01_06715.
Step 8: Sirohydrochlorin <=> Siroheme. Reaction R02864. No gene is listed for this step.

[Reaction sequence 71]
Step 1: L-Valine <=> 3-Methyl-2-oxobutanoic acid. Reaction R01214 (A6E01_00150), as in step 5 of reaction sequence 6.
Step 2: 3-Methyl-2-oxobutanoic acid <=> 2-Dehydropantoate. 5,10-Methylenetetrahydrofolate + 3-Methyl-2-oxobutanoic acid + H2O <=> Tetrahydrofolate + 2-Dehydropantoate (R01226, EC 2.1.2.11). Catalysed by 3-methyl-2-oxobutanoate hydroxymethyltransferase: A6E01_10570.
Step 3: 2-Dehydropantoate <=> (R)-Pantoate. (R)-Pantoate + NADP+ <=> 2-Dehydropantoate + NADPH + H+ (R02472, EC 1.1.1.169). Catalysed by 2-dehydropantoate 2-reductase: A6E01_03080.
Step 4: New starting compound: L-Aspartate <=> beta-Alanine. L-Aspartate <=> beta-Alanine + CO2 (R00489, EC 4.1.1.11). Catalysed by aspartate 1-decarboxylase: A6E01_07370.
Step 5: (R)-Pantoate + beta-Alanine <=> Pantothenate. ATP + (R)-Pantoate + beta-Alanine <=> AMP + Diphosphate + Pantothenate (R02473, EC 6.3.2.1). Catalysed by pantoate--beta-alanine ligase: A6E01_10575.

[Reaction sequence 72 (genes listed for only part of it)]
Step 1: Putrescine <=> gamma-L-Glutamylputrescine. ATP + L-Glutamate + Putrescine <=> ADP + Orthophosphate + gamma-L-Glutamylputrescine (R07414, EC 6.3.1.11). Catalysed by gamma-glutamylputrescine synthase: A6E01_13670.
Step 2: gamma-L-Glutamylputrescine <=> gamma-Glutamyl-gamma-aminobutyraldehyde. gamma-L-Glutamylputrescine + H2O + Oxygen <=> gamma-Glutamyl-gamma-aminobutyraldehyde + Ammonia + Hydrogen peroxide (R07415, EC 1.4.3.-). Catalysed by gamma-glutamylputrescine oxidase: A6E01_13690, A6E01_17975.
Step 3: gamma-Glutamyl-gamma-aminobutyraldehyde <=> 4-(L-gamma-Glutamylamino)butanoate. gamma-Glutamyl-gamma-aminobutyraldehyde + NAD+ + H2O <=> 4-(L-gamma-Glutamylamino)butanoate + NADH + H+ (R07417, EC 1.2.1.99). Catalysed by 4-(gamma-glutamylamino)butanal dehydrogenase: A6E01_13685. Alternatively: gamma-Glutamyl-gamma-aminobutyraldehyde + NADP+ + H2O <=> 4-(L-gamma-Glutamylamino)butanoate + NADPH + H+ (R07418, EC 1.2.1.99). Catalysed by 4-(gamma-glutamylamino)butanal dehydrogenase: A6E01_13685.
Step 4: 4-(L-gamma-Glutamylamino)butanoate <=> 4-Aminobutanoate. Reaction R07419. No gene is listed for this step.

[Reaction sequence 73 (genes listed for only part of it)]
Step 1: D-Glucuronate <=> D-Fructuronate (R01482, EC 5.3.1.12). Catalysed by glucuronate isomerase: A6E01_10090.
Step 2: D-Fructuronate <=> D-Mannonate. Reaction R02454. No gene is listed for this step.
Step 3: D-Mannonate <=> 2-Dehydro-3-deoxy-D-gluconate. D-Mannonate <=> 2-Dehydro-3-deoxy-D-gluconate + H2O (R05606, EC 4.2.1.8). Catalysed by mannonate dehydratase: A6E01_04785.
Step 4: 2-Dehydro-3-deoxy-D-gluconate <=> 2-Dehydro-3-deoxy-6-phospho-D-gluconate. ATP + 2-Dehydro-3-deoxy-D-gluconate <=> ADP + 2-Dehydro-3-deoxy-6-phospho-D-gluconate (R01541, EC 2.7.1.45). Catalysed by 2-dehydro-3-deoxygluconokinase: A6E01_15010.
Step 5: 2-Dehydro-3-deoxy-6-phospho-D-gluconate <=> Pyruvate + D-Glyceraldehyde 3-phosphate. Reaction R05605 (A6E01_01780, A6E01_15005), as in step 4 of reaction sequence 40.

[Reaction sequence 74 (genes listed for only part of it)]
Step 1: L-Arginine <=> N2-Succinyl-L-arginine. Succinyl-CoA + L-Arginine <=> CoA + N2-Succinyl-L-arginine (R00832, EC 2.3.1.109). Catalysed by arginine N-succinyltransferase: A6E01_01135, A6E01_13215.
Step 2: N2-Succinyl-L-arginine <=> N2-Succinyl-L-ornithine. N2-Succinyl-L-arginine + 2 H2O <=> N2-Succinyl-L-ornithine + CO2 + 2 Ammonia (R04189, EC 3.5.3.23). Catalysed by succinylarginine dihydrolase: A6E01_13210.
Step 3: N2-Succinyl-L-ornithine <=> N-Succinyl-L-glutamate 5-semialdehyde. Reaction R04217. No gene is listed for this step.
Step 4: N-Succinyl-L-glutamate 5-semialdehyde <=> N-Succinyl-L-glutamate. N-Succinyl-L-glutamate 5-semialdehyde + NAD+ + H2O <=> N-Succinyl-L-glutamate + NADH + H+ (R05049, EC 1.2.1.71). Catalysed by succinylglutamic semialdehyde dehydrogenase: A6E01_01140.
Step 5: N-Succinyl-L-glutamate <=> L-Glutamate. N-Succinyl-L-glutamate + H2O <=> L-Glutamate + Succinate (R00411, EC 3.5.1.96). Catalysed by succinylglutamate desuccinylase: A6E01_06230.

[Reaction sequence 75 (genes listed for only part of it)]
Step 1: AMP <=> IMP. Reaction R00181. No gene is listed for this step.
Step 2: IMP <=> Inosine. IMP + H2O <=> Inosine + Orthophosphate (R01126, EC 3.1.3.5). Catalysed by 5'-nucleotidase: A6E01_16520, A6E01_20830; 5'/3'-nucleotidase: A6E01_10825; 5'-nucleotidase / UDP-sugar diphosphatase: ushA (A6E01_03500).
Step 3: From the substrate of step 1: AMP <=> Adenosine. AMP + H2O <=> Adenosine + Orthophosphate (R00183, EC 3.1.3.5). Catalysed by 5'-nucleotidase: A6E01_16520, A6E01_20830; 5'/3'-nucleotidase: A6E01_10825; 5'-nucleotidase / UDP-sugar diphosphatase: ushA.
Step 4: Adenosine <=> Inosine. Adenosine + H2O <=> Inosine + Ammonia (R01560, EC 3.5.4.4). Catalysed by adenosine deaminase: A6E01_15470; purine-nucleoside/S-methyl-5'-thioadenosine phosphorylase / adenosine deaminase: A6E01_02460.
Step 5: Inosine <=> Hypoxanthine. Inosine + Orthophosphate <=> Hypoxanthine + alpha-D-Ribose 1-phosphate (R01863, EC 2.4.2.1). Catalysed by purine-nucleoside phosphorylase: A6E01_02820; purine-nucleoside/S-methyl-5'-thioadenosine phosphorylase / adenosine deaminase: A6E01_02460.
Step 6: Hypoxanthine <=> Xanthine. Reaction R01768 or R01769. No gene is listed for this step.
Step 7: Xanthine <=> Urate. Reaction R02103 or R02107. No gene is listed for this step.

[Reaction sequence 76 (genes listed for only part of it)]
Step 1: L-Glutamate <=> 4-Aminobutanoate. Reaction R00261. No gene is listed for this step.
Step 2: 4-Aminobutanoate <=> Succinate semialdehyde. 4-Aminobutanoate + 2-Oxoglutarate <=> Succinate semialdehyde + L-Glutamate (R01648, EC 2.6.1.19). Catalysed by 4-aminobutyrate aminotransferase / (S)-3-amino-2-methylpropionate transaminase / 5-aminovalerate transaminase: A6E01_13710.
Step 3: Succinate semialdehyde <=> Succinate. Succinate semialdehyde + NAD+ + H2O <=> Succinate + NADH + H+ (R00713, EC 1.2.1.16). Catalysed by succinate-semialdehyde dehydrogenase / glutarate-semialdehyde dehydrogenase: gabD (A6E01_13705). Alternatively: Succinate semialdehyde + NADP+ + H2O <=> Succinate + NADPH + H+ (R00714, EC 1.2.1.16, 1.2.1.79). Catalysed by succinate-semialdehyde dehydrogenase / glutarate-semialdehyde dehydrogenase: gabD.

[Reaction sequence 77 (genes listed for only part of it)]
Step 1: Pyruvate <=> (R)-2-Methylmalate. Reaction R07399. No gene is listed for this step.
Step 2: (R)-2-Methylmalate <=> 2-Methylmaleate. (R)-2-Methylmalate <=> 2-Methylmaleate + H2O (R03896, EC 4.2.1.35). Catalysed by 3-isopropylmalate/(R)-2-methylmalate dehydratase large subunit: A6E01_01630; 3-isopropylmalate/(R)-2-methylmalate dehydratase small subunit: A6E01_01625.
Step 3: 2-Methylmaleate <=> D-erythro-3-Methylmalate. 2-Methylmaleate + H2O <=> D-erythro-3-Methylmalate (R03898, EC 4.2.1.35). Catalysed by 3-isopropylmalate/(R)-2-methylmalate dehydratase large subunit: A6E01_01630; 3-isopropylmalate/(R)-2-methylmalate dehydratase small subunit: A6E01_01625.
Step 4: D-erythro-3-Methylmalate <=> 2-Oxobutanoate. 2-Oxobutanoate + CO2 + NADH + H+ <=> D-erythro-3-Methylmalate + NAD+ (R00994, EC 1.1.1.85). Catalysed by 3-isopropylmalate dehydrogenase: A6E01_01635.

[Reaction sequence 78 (genes listed for only part of it)]
Step 1: L-Methionine <=> S-Adenosyl-L-methionine. Orthophosphate + Diphosphate + S-Adenosyl-L-methionine <=> ATP + L-Methionine + H2O (R00177, EC 2.5.1.6). Catalysed by S-adenosylmethionine synthetase: A6E01_11030.
Step 2: S-Adenosyl-L-methionine <=> S-Adenosyl-L-homocysteine. Reaction R10404. No gene is listed for this step.
Step 3: S-Adenosyl-L-homocysteine <=> S-Ribosyl-L-homocysteine. S-Adenosyl-L-homocysteine + H2O <=> S-Ribosyl-L-homocysteine + Adenine (R00194, EC 3.2.2.9). Catalysed by adenosylhomocysteine nucleosidase: A6E01_02165, A6E01_18300.
Step 4: S-Ribosyl-L-homocysteine <=> L-Homocysteine. S-Ribosyl-L-homocysteine <=> (S)-4,5-Dihydroxypentane-2,3-dione + L-Homocysteine (R01291, EC 4.4.1.21). Catalysed by S-ribosylhomocysteine lyase: A6E01_10700.
Step 5: L-Homocysteine <=> L-Cystathionine. Reaction R10305. No gene is listed for this step.
Step 6: L-Cystathionine <=> L-Cysteine. Reaction R01001. No gene is listed for this step.

[Reaction sequence 79 (genes listed for only part of it)]
Step 1: Dimethylallyl diphosphate + Isopentenyl diphosphate <=> Geranyl diphosphate. Dimethylallyl diphosphate + Isopentenyl diphosphate <=> Diphosphate + Geranyl diphosphate (R01658, EC 2.5.1.1). Catalysed by farnesyl diphosphate synthase: A6E01_09855.
Step 2: Geranyl diphosphate + Isopentenyl diphosphate <=> trans,trans-Farnesyl diphosphate. Geranyl diphosphate + Isopentenyl diphosphate <=> Diphosphate + trans,trans-Farnesyl diphosphate (R02003, EC 2.5.1.10). Catalysed by farnesyl diphosphate synthase: A6E01_09855.
Step 3: trans,trans-Farnesyl diphosphate + Isopentenyl diphosphate <=> Geranylgeranyl diphosphate. Reaction R02061. No gene is listed for this step.

[Reaction sequence 80 (genes listed for only part of it)]
Step 1: L-Arginine <=> Agmatine. L-Arginine <=> Agmatine + CO2 (R00566, EC 4.1.1.19). Catalysed by arginine decarboxylase: A6E01_17855.
Step 2: Agmatine <=> Putrescine. Agmatine + H2O <=> Putrescine + Urea (R01157, EC 3.5.3.11). Catalysed by agmatinase: A6E01_17850.
Step 3: New starting compound: S-Adenosyl-L-methionine <=> S-Adenosylmethioninamine. Reaction R00178. No gene is listed for this step.
Step 4: S-Adenosylmethioninamine + Putrescine <=> Spermidine. Reaction R01920. No gene is listed for this step.

[Reaction sequence 81 (genes listed for only part of it)]
Step 1: GMP <=> Guanosine. GMP + H2O <=> Guanosine + Orthophosphate (R01227, EC 3.1.3.5). Catalysed by 5'-nucleotidase: A6E01_16520, A6E01_20830; 5'/3'-nucleotidase: A6E01_10825; 5'-nucleotidase / UDP-sugar diphosphatase: ushA.
Step 2: Guanosine <=> Guanine. Guanosine + Orthophosphate <=> Guanine + alpha-D-Ribose 1-phosphate (R02147, EC 2.4.2.1). Catalysed by purine-nucleoside phosphorylase: A6E01_02820; purine-nucleoside/S-methyl-5'-thioadenosine phosphorylase / adenosine deaminase: A6E01_02460.
Step 3: Guanine <=> Xanthine. Reaction R01676. No gene is listed for this step.
Step 4: Xanthine <=> Urate. Reaction R02103 or R02107. No gene is listed for this step.

[Reaction sequence 82 (genes listed for only part of it)]
Step 1: Sedoheptulose 7-phosphate <=> D-glycero-alpha-D-manno-Heptose 7-phosphate (R09769, EC 5.3.1.28). Catalysed by D-sedoheptulose 7-phosphate isomerase: A6E01_09590.
Step 2: D-glycero-alpha-D-manno-Heptose 7-phosphate <=> D-glycero-alpha-D-manno-Heptose 1,7-bisphosphate. Reaction R09770. No gene is listed for this step.
Step 3: D-glycero-alpha-D-manno-Heptose 1,7-bisphosphate <=> D-glycero-alpha-D-manno-Heptose 1-phosphate. D-glycero-alpha-D-manno-Heptose 1,7-bisphosphate + H2O <=> D-glycero-alpha-D-manno-Heptose 1-phosphate + Orthophosphate (R09771, EC 3.1.3.83). Catalysed by D-glycero-D-manno-heptose 1,7-bisphosphate phosphatase: A6E01_03240.
Step 4: D-glycero-alpha-D-manno-Heptose 1-phosphate <=> GDP-D-glycero-alpha-D-manno-heptose. Reaction R09772. No gene is listed for this step.

[Further reactions]
- 3-Hydroxypropionyl-CoA <=> Propenoyl-CoA. 3-Hydroxypropionyl-CoA <=> Propenoyl-CoA + H2O (R03045, EC 4.2.1.17). Catalysed by 3-hydroxyacyl-CoA dehydrogenase / enoyl-CoA hydratase / 3-hydroxybutyryl-CoA epimerase: A6E01_08575; 3-hydroxyacyl-CoA dehydrogenase / enoyl-CoA hydratase / 3-hydroxybutyryl-CoA epimerase / enoyl-CoA isomerase: A6E01_12975.
- Propenoyl-CoA <=> Propanoyl-CoA. Propanoyl-CoA + NADP+ <=> Propenoyl-CoA + NADPH + H+ (R00919, EC 1.3.1.-). Catalysed by acrylyl-CoA reductase (NADPH): A6E01_12985.
- Acetaldehyde <=> Acetyl-CoA. Acetaldehyde + CoA + NAD+ <=> Acetyl-CoA + NADH + H+ (R00228, EC 1.2.1.10). Catalysed by acetaldehyde dehydrogenase / alcohol dehydrogenase: A6E01_04065.
- 3-Oxo-OPC8-CoA <=> OPC6-CoA. OPC6-CoA + Acetyl-CoA <=> CoA + 3-Oxo-OPC8-CoA (R07891, EC 2.3.1.16). Catalysed by acetyl-CoA acyltransferase: A6E01_08580, fadA.
- 3-Oxo-OPC6-CoA <=> OPC4-CoA. OPC4-CoA + Acetyl-CoA <=> CoA + 3-Oxo-OPC6-CoA (R07895, EC 2.3.1.16). Catalysed by acetyl-CoA acyltransferase: A6E01_08580, fadA.
- 3-Oxo-OPC4-CoA <=> (+)-7-Isojasmonic acid CoA. (+)-7-Isojasmonic acid CoA + Acetyl-CoA <=> CoA + 3-Oxo-OPC4-CoA (R07899, EC 2.3.1.16). Catalysed by acetyl-CoA acyltransferase: A6E01_08580, fadA.
- 2-Oxoglutarate <=> L-Glutamate. L-Glutamate + NADP+ + H2O <=> 2-Oxoglutarate + Ammonia + NADPH + H+ (R00248, EC 1.4.1.13). Catalysed by glutamate synthase (NADPH) large chain: A6E01_02180, A6E01_02190; glutamate synthase (NADPH) small chain: A6E01_02175, gltD (A6E01_02185), A6E01_07805.
- 5'-Methylthioadenosine <=> 5-Methylthio-D-ribose. 5'-Methylthioadenosine + H2O <=> Adenine + 5-Methylthio-D-ribose (R01401, EC 3.2.2.9). Catalysed by adenosylhomocysteine nucleosidase: A6E01_02165, A6E01_18300.
- 5'-Methylthioadenosine <=> S-Methyl-5-thio-D-ribose 1-phosphate. 5'-Methylthioadenosine + Orthophosphate <=> Adenine + S-Methyl-5-thio-D-ribose 1-phosphate (R01402, EC 2.4.2.28). Catalysed by purine-nucleoside/S-methyl-5'-thioadenosine phosphorylase / adenosine deaminase: A6E01_02460.
- 4-Methylthio-2-oxobutanoic acid <=> L-Methionine. 4-Methylthio-2-oxobutanoic acid + L-Glutamate <=> L-Methionine + 2-Oxoglutarate (R07396, EC 2.6.1.57). Catalysed by aromatic-amino-acid transaminase: A6E01_07015.
- (S)-3-Hydroxy-3-methylglutaryl-CoA <=> (R)-Mevalonate. (R)-Mevalonate + CoA + 2 NADP+ <=> (S)-3-Hydroxy-3-methylglutaryl-CoA + 2 NADPH + 2 H+ (R02082, EC 1.1.1.34). Catalysed by hydroxymethylglutaryl-CoA reductase (NADPH): A6E01_00555.
- trans-Anhydromevalonate 5-phosphate <=> Isopentenyl phosphate. trans-Anhydromevalonate 5-phosphate <=> Isopentenyl phosphate + CO2 (R12895, EC 4.1.1.126). Catalysed by flavin prenyltransferase: A6E01_01485.
- 5-Aminopentanoate <=> 5-Oxopentanoate. 5-Aminopentanoate + 2-Oxoglutarate <=> 5-Oxopentanoate + L-Glutamate (R02274, EC 2.6.1.48). Catalysed by 4-aminobutyrate aminotransferase / (S)-3-amino-2-methylpropionate transaminase / 5-aminovalerate transaminase: A6E01_13710.
- 5-Oxopentanoate <=> Glutarate. 5-Oxopentanoate + NAD+ + H2O <=> Glutarate + NADH + H+ (R02401, EC 1.2.1.20). Catalysed by succinate-semialdehyde dehydrogenase / glutarate-semialdehyde dehydrogenase: gabD.
- L-Lysine <=> D-Lysine (R00460, EC 5.1.1.10). Catalysed by amino-acid racemase: A6E01_08745.
- (R)-2-Hydroxyglutarate <=> 2-Oxoglutarate (R13036, EC 1.1.-.-). Catalysed by (R)-2-hydroxyglutarate dehydrogenase: A6E01_05955.
- Hydrogenobyrinate a,c diamide <=> Cob(II)yrinate a,c diamide. Hydrogenobyrinate a,c diamide + Cobalt ion + ATP + H2O <=> Cob(II)yrinate a,c diamide + Orthophosphate + ADP + H+ (R05227, EC 6.6.1.2). Catalysed by cobaltochelatase CobS: A6E01_19115.
- N6-(L-1,3-Dicarboxypropyl)-L-lysine <=> L-Lysine. N6-(L-1,3-Dicarboxypropyl)-L-lysine + NAD+ + H2O <=> L-Lysine + 2-Oxoglutarate + NADH + H+ (R00715, EC 1.5.1.7). Catalysed by saccharopine dehydrogenase (NAD+, L-lysine forming): A6E01_07465.
- Uridine <=> alpha-D-Ribose 1-phosphate. Uridine + Orthophosphate <=> Uracil + alpha-D-Ribose 1-phosphate (R01876, EC 2.4.2.3). Catalysed by uridine phosphorylase: A6E01_04950.
- D-Xylulose <=> D-Xylulose 5-phosphate. ATP + D-Xylulose <=> ADP + D-Xylulose 5-phosphate (R01639, EC 2.7.1.17). Catalysed by xylulokinase: A6E01_11295.
- Cob(II)yrinate a,c diamide <=> Adenosyl cobyrinate a,c diamide. 2 ATP + 2 Cob(II)yrinate a,c diamide + [Reduced NADPH---hemoprotein reductase] <=> 2 Triphosphate + 2 Adenosyl cobyrinate a,c diamide + [Oxidized NADPH---hemoprotein reductase] (R12184, EC 2.5.1.17). Catalysed by cob(I)alamin adenosyltransferase: A6E01_06820; cob(I)alamin adenosyltransferase: A6E01_08740.
- 5-Carboxy-2-pentenoyl-CoA <=> (3S)-3-Hydroxyadipyl-CoA. 5-Carboxy-2-pentenoyl-CoA + H2O <=> (3S)-3-Hydroxyadipyl-CoA (R06942, EC 4.2.1.17). Catalysed by 3-hydroxyacyl-CoA dehydrogenase / enoyl-CoA hydratase / 3-hydroxybutyryl-CoA epimerase: A6E01_08575; 3-hydroxyacyl-CoA dehydrogenase / enoyl-CoA hydratase / 3-hydroxybutyryl-CoA epimerase / enoyl-CoA isomerase: A6E01_12975.
- (3S)-3-Hydroxyadipyl-CoA <=> 3-Oxoadipyl-CoA. (3S)-3-Hydroxyadipyl-CoA + NAD+ <=> 3-Oxoadipyl-CoA + NADH + H+ (R06941, EC 1.1.1.35). Catalysed by 3-hydroxyacyl-CoA dehydrogenase / enoyl-CoA hydratase / 3-hydroxybutyryl-CoA epimerase: A6E01_08575; 3-hydroxyacyl-CoA dehydrogenase / enoyl-CoA hydratase / 3-hydroxybutyryl-CoA epimerase / enoyl-CoA isomerase: A6E01_12975.
- 3-Oxoadipyl-CoA <=> Succinyl-CoA. Succinyl-CoA + Acetyl-CoA <=> CoA + 3-Oxoadipyl-CoA (R00829, EC 2.3.1.16). Catalysed by acetyl-CoA acyltransferase: A6E01_08580, fadA.
- Coproporphyrin III <=> Fe-coproporphyrin III. Fe-coproporphyrin III + 2 H+ <=> Coproporphyrin III + Fe2+ (R11329, EC 4.99.1.9). Catalysed by protoporphyrin/coproporphyrin ferrochelatase: A6E01_09365.
- L-Leucine <=> 4-Methyl-2-oxopentanoate. L-Leucine + 2-Oxoglutarate <=> 4-Methyl-2-oxopentanoate + L-Glutamate (R01090, EC 2.6.1.42). Catalysed by branched-chain amino acid aminotransferase: A6E01_00150.
- D-Fructose 6-phosphate <=> D-Mannose 6-phosphate. D-Mannose 6-phosphate <=> D-Fructose 6-phosphate (R00772, EC 5.3.1.8). Catalysed by mannose-6-phosphate isomerase: A6E01_08675.
- Oxaloacetate <=> L-Aspartate. L-Aspartate + 2-Oxoglutarate <=> Oxaloacetate + L-Glutamate (R00355, EC 2.6.1.1). Catalysed by aspartate aminotransferase: A6E01_16095.
- Pyruvate <=> L-Alanine. L-Alanine + 2-Oxoglutarate <=> Pyruvate + L-Glutamate (R00258, EC 2.6.1.2). Catalysed by alanine-synthesizing transaminase: A6E01_03720.
- N-Acetyl-L-citrulline <=> L-Citrulline. N-Acetyl-L-citrulline + H2O <=> Acetate + L-Citrulline (R09107, EC 3.5.1.16). Catalysed by acetylornithine deacetylase: A6E01_01020.
- Anthraniloyl-CoA <=> 2-Methylquinolin-4-ol. Anthraniloyl-CoA + 2 Malonyl-CoA <=> 2-Methylquinolin-4-ol + 3 CO2 + 3 CoA (R12049, EC 2.3.1.-). Catalysed by acyl carrier protein: A6E01_08835.
- Indoleglycerol phosphate <=> Indole. Indoleglycerol phosphate <=> Indole + D-Glyceraldehyde 3-phosphate (R02340, EC 4.2.1.20). Catalysed by tryptophan synthase alpha chain: A6E01_05620; tryptophan synthase beta chain: A6E01_05625.
- Acetate <=> Acetyl-CoA. ATP + Acetate + CoA <=> AMP + Diphosphate + Acetyl-CoA (R00235, EC 6.2.1.1). Catalysed by acetyl-CoA synthetase: A6E01_12220.
- 5,10-Methylenetetrahydrofolate <=> 5-Methyltetrahydrofolate. 5-Methyltetrahydrofolate + NAD+ <=> 5,10-Methylenetetrahydrofolate + NADH + H+ (R07168, EC 1.5.1.54). Catalysed by methylenetetrahydrofolate reductase (NADH): A6E01_01005.
- Thiamin monophosphate <=> Thiamine. Thiamin monophosphate + H2O <=> Thiamine + Orthophosphate (R02135, EC 3.1.3.1, 3.1.3.100). Catalysed by alkaline phosphatase: A6E01_13375; ribosome biogenesis GTPase / thiamine phosphate phosphatase: A6E01_11960.
- UDP-N-acetyl-alpha-D-glucosamine <=> UDP-2-acetamido-2,6-dideoxy-beta-L-arabino-hexos-4-ulose. UDP-N-acetyl-alpha-D-glucosamine <=> UDP-2-acetamido-2,6-dideoxy-beta-L-arabino-hexos-4-ulose + H2O (R09697, EC 4.2.1.115). Catalysed by UDP-N-acetylglucosamine 4,6-dehydratase: A6E01_00890.
- UDP-N-acetyl-alpha-D-glucosamine <=> UDP-2-acetamido-4-dehydro-2,6-dideoxyglucose. UDP-N-acetyl-alpha-D-glucosamine <=> UDP-2-acetamido-4-dehydro-2,6-dideoxyglucose + H2O (R10266, EC 4.2.1.135). Catalysed by UDP-N-acetylglucosamine 4,6-dehydratase: A6E01_17225.
- (S)-Allantoin <=> Allantoate. (S)-Allantoin + H2O <=> Allantoate (R02425, EC 3.5.2.5). Catalysed by allantoinase: A6E01_03955.
- Starch <=> Maltodextrin. Starch + n H2O <=> (n+1) Maltodextrin (R11261, EC 3.2.1.68). Catalysed by isoamylase: A6E01_13235.
- L-Threonine <=> 2-Oxobutanoate. L-Threonine <=> 2-Oxobutanoate + Ammonia (R00996, EC 4.3.1.19). Catalysed by threonine dehydratase: A6E01_00140.
- (Gal)1 (GlcNAc)2 (S)1 <=> (Gal)1 (GlcNAc)1 (S)1. G13074 + H2O <=> G01391 + N-Acetyl-D-glucosamine (R07809, EC 3.2.1.52). Catalysed by hexosaminidase: A6E01_03615, A6E01_10475.
- (Gal)1 (GlcNAc)2 (S)2 <=> (Gal)1 (GlcNAc)1 (S)1. G13073 + H2O <=> G01391 + N-Acetyl-D-glucosamine 6-sulfate (R07810, EC 3.2.1.52). Catalysed by hexosaminidase: A6E01_03615, A6E01_10475.
- 7,8-Dihydroneopterin 3'-triphosphate <=> 6-Pyruvoyltetrahydropterin. 7,8-Dihydroneopterin 3'-triphosphate <=> 6-Pyruvoyltetrahydropterin + Triphosphate (R04286, EC 4.2.3.12). Catalysed by 6-pyruvoyltetrahydropterin/6-carboxytetrahydropterin synthase: A6E01_17150.
- Ammonia <=> L-Glutamine. ATP + L-Glutamate + Ammonia <=> ADP + Orthophosphate + L-Glutamine (R00253, EC 6.3.1.2). Catalysed by glutamine synthetase: A6E01_00660, A6E01_17965, A6E01_17970.
- Pseudaminic acid <=> CMP-pseudaminic acid. Pseudaminic acid + CTP <=> CMP-pseudaminic acid + Diphosphate (R09843, EC 2.7.7.81). Catalysed by pseudaminic acid cytidylyltransferase: A6E01_00900.
- (2R)-3-Sulfolactate <=> 3-Sulfopyruvate. (2R)-3-Sulfolactate + NAD+ <=> 3-Sulfopyruvate + NADH + H+ (R07136, EC 1.1.1.37). Catalysed by malate dehydrogenase: A6E01_01530.
- L-Aspartate 4-semialdehyde <=> L-2,4-Diaminobutanoate. L-Glutamate + L-Aspartate 4-semialdehyde <=> 2-Oxoglutarate + L-2,4-Diaminobutanoate (R06977, EC 2.6.1.76). Catalysed by diaminobutyrate-2-oxoglutarate transaminase: A6E01_05845.
- 3-Oxopropanoate <=> Acetyl-CoA. 3-Oxopropanoate + CoA + NAD+ <=> Acetyl-CoA + CO2 + NADH + H+ (R00705, EC 1.2.1.18, 1.2.1.27). Catalysed by malonate-semialdehyde dehydrogenase (acetylating) / methylmalonate-semialdehyde dehydrogenase: A6E01_17910.
- 3-Oxopropanoate <=> Acetyl-CoA. 3-Oxopropanoate + CoA + NADP+ <=> Acetyl-CoA + CO2 + NADPH + H+ (R00706, EC 1.2.1.18). Catalysed by malonate-semialdehyde dehydrogenase (acetylating) / methylmalonate-semialdehyde dehydrogenase: A6E01_17910.
- O-Phospho-L-homoserine <=> L-Threonine. O-Phospho-L-homoserine + H2O <=> L-Threonine + Orthophosphate (R01466, EC 4.2.3.1). Catalysed by threonine synthase: A6E01_02230.
- Reduced FMN <=> FMN. Reduced FMN + NAD+ <=> FMN + NADH + H+ (R05705, EC 1.5.1.41). Catalysed by NAD(P)H-flavin reductase: A6E01_12780.
- 5-Carboxymethyl-2-hydroxymuconate <=> 5-Carboxy-2-oxohept-3-enedioate (R04379, EC 5.3.3.10). Catalysed by 5-carboxymethyl-2-hydroxymuconate isomerase: A6E01_12115.
- D-Galacturonate <=> D-Tagaturonate (R01983, EC 5.3.1.12). Catalysed by glucuronate isomerase: A6E01_10090.
- 1-Dephospho-KDO2-lipid A <=> 1-PEtN-KDO2-lipid A. Phosphatidylethanolamine + 1-Dephospho-KDO2-lipid A <=> Diacylglycerol + 1-PEtN-KDO2-lipid A (R12202, EC 2.7.8.43). Catalysed by lipid A ethanolaminephosphotransferase: A6E01_18530.
- 4'-Dephosphorylated 1-PEtN-KDO-lipid A <=> H. pylori KDO-lipid A. 4'-Dephosphorylated 1-PEtN-KDO-lipid A + H2O <=> H. pylori KDO-lipid A + (R)-3-(Tetradecanoyloxy)hexadecanoic acid (R12204, EC 3.1.1.-). Catalysed by lipid A 3-O-deacylase: A6E01_05075.
- GTP <=> (8S)-3',8-Cyclo-7,8-dihydroguanosine 5'-triphosphate. GTP + S-Adenosyl-L-methionine + Reduced acceptor <=> (8S)-3',8-Cyclo-7,8-dihydroguanosine 5'-triphosphate + 5'-Deoxyadenosine + L-Methionine + Acceptor (R09394, EC 4.1.99.22). Catalysed by GTP 3',8-cyclase: moaA (A6E01_04180).
- Precursor Z <=> Molybdopterin. Precursor Z + 2 Thiocarboxy-[sulfur-carrier protein] <=> Molybdopterin + 2 Sulfur-carrier protein (R09395, EC 2.8.1.12). Catalysed by molybdopterin synthase catalytic subunit: A6E01_04200.
- Adenylated molybdopterin <=> Molybdoenzyme molybdenum cofactor. Adenylated molybdopterin + Molybdate <=> Molybdoenzyme molybdenum cofactor + AMP + H2O (R09735, EC 2.10.1.1). Catalysed by molybdopterin molybdotransferase: A6E01_07770, A6E01_14605.
- L-Serine <=> Pyruvate. L-Serine <=> Pyruvate + Ammonia (R00220, EC 4.3.1.17, 4.3.1.19). Catalysed by L-serine dehydratase: A6E01_16500, A6E01_17845; threonine dehydratase: A6E01_00140.
- 8-Amino-7-(carboxyamino)nonanoate <=> Dethiobiotin. 8-Amino-7-(carboxyamino)nonanoate + ATP <=> Dethiobiotin + ADP + Orthophosphate (R12934, EC 6.3.3.3). Catalysed by dethiobiotin synthetase: A6E01_08225.
- Decaprenol phosphate + UDP-N-acetyl-D-glucosamine <=> GlcNAc-pyrophosphoryldecaprenol. UDP-N-acetyl-D-glucosamine + Decaprenol phosphate <=> UMP + GlcNAc-pyrophosphoryldecaprenol (R12075, EC 2.7.8.35). Catalysed by UDP-GlcNAc:undecaprenyl-phosphate/decaprenyl-phosphate GlcNAc-1-phosphate transferase: A6E01_17480.
- 1D-myo-Inositol 3-phosphate <=> myo-Inositol. 1D-myo-Inositol 3-phosphate + H2O <=> myo-Inositol + Orthophosphate (R01187, EC 3.1.3.25). Catalysed by myo-inositol-1(or 4)-monophosphatase: A6E01_10345.
- (S)-Malate <=> Pyruvate + CO2. (S)-Malate + NADP+ <=> Pyruvate + CO2 + NADPH + H+ (R00216, EC 1.1.1.40). Catalysed by malate dehydrogenase (oxaloacetate-decarboxylating)(NADP+): A6E01_00985.
- sn-Glycerol 3-phosphate <=> 1-Acyl-sn-glycerol 3-phosphate. sn-Glycerol 3-phosphate + Acyl-CoA <=> 1-Acyl-sn-glycerol 3-phosphate + CoA (R00851, EC 2.3.1.15). Catalysed by glycerol-3-phosphate O-acyltransferase: A6E01_12605.
- 1-Acyl-sn-glycerol 3-phosphate <=> Phosphatidate. Phosphatidate + CoA <=> 1-Acyl-sn-glycerol 3-phosphate + Acyl-CoA (R02241, EC 2.3.1.51). Catalysed by 1-acyl-sn-glycerol-3-phosphate acyltransferase: A6E01_11375.
- (S)-1-Pyrroline-5-carboxylate <=> L-Proline. L-Proline + NAD+ <=> (S)-1-Pyrroline-5-carboxylate + NADH + H+ (R01248, EC 1.5.1.2). Catalysed by pyrroline-5-carboxylate reductase: A6E01_11085.
- 1,6-Anhydro-N-acetyl-beta-muramate <=> N-Acetylmuramic acid 6-phosphate. ATP + 1,6-Anhydro-N-acetyl-beta-muramate + H2O <=> ADP + N-Acetylmuramic acid 6-phosphate (R12755, EC 2.7.1.170). Catalysed by anhydro-N-acetylmuramic acid kinase: A6E01_02385.
- Prephenate <=> L-Arogenate. Oxaloacetate + L-Arogenate <=> L-Aspartate + Prephenate (R01731, EC 2.6.1.57). Catalysed by aromatic-amino-acid transaminase: A6E01_07015.
- alpha-D-Glucose 6-phosphate <=> D-Glucose 1-phosphate. D-Glucose 1-phosphate <=> alpha-D-Glucose 6-phosphate (R00959, EC 5.4.2.2). Catalysed by phosphoglucomutase: A6E01_09285.
- L-Ornithine <=> D-Ornithine (R00672, EC 5.1.1.10). Catalysed by amino-acid racemase: A6E01_08745.
- L-Arogenate <=> L-Phenylalanine. L-Arogenate <=> L-Phenylalanine + H2O + CO2 (R00691, EC 4.2.1.51, 4.2.1.91). Catalysed by cyclohexadienyl dehydratase: A6E01_00125, A6E01_16510; chorismate mutase / prephenate dehydratase: A6E01_02435.
- N-Acetyl-D-glucosamine <=> N-Acetyl-D-glucosamine 6-phosphate. ATP + N-Acetyl-D-glucosamine <=> ADP + N-Acetyl-D-glucosamine 6-phosphate (R01201, EC 2.7.1.59). Catalysed by N-acetylglucosamine kinase: A6E01_06470.
- Hexadecanoic acid <=> Palmitoyl-CoA. ATP + Hexadecanoic acid + CoA <=> AMP + Palmitoyl-CoA + Diphosphate (R01280, EC 6.2.1.3). Catalysed by long-chain-fatty-acid---CoA ligase: A6E01_01675, A6E01_02845, A6E01_07845, A6E01_09085.
- D-Ribose 5-phosphate <=> 5-Phospho-alpha-D-ribose 1-diphosphate. ATP + D-Ribose 5-phosphate <=> AMP + 5-Phospho-alpha-D-ribose 1-diphosphate (R01049, EC 2.7.6.1). Catalysed by ribose-phosphate pyrophosphokinase: A6E01_03455.

Name of this pathway: Metabolic pathways - Vibrio breoganii
KEGG pathway vbr01100
